Glucosinolate biosynthesis in Clostridioides difficile R20291
Subsystem of 645463.57 (emmamglass/PATHGENN), a genome-scale metabolic model of Clostridioides difficile R20291. It holds 6 reactions and 1 gene.
The model file names no subsystems; reactions are grouped by the subsystem or pathway that their identifiers have in BiGG, VMH, KEGG or MetaCyc, so a group may be only a fragment of its pathway.
The model names genes by KEGG entries, such as cdf:CD630_09900. These are probably homologs, not this organism's own genes.

1. 2-(2'-methylthio)ethylmalate hydroxymutase (rxn13975_c), EC 5.4.4.-
   2-(2'-Methylthio)ethylmalate ⇌ 3-(2'-Methylthio)ethylmalate  (cytosol)
   Genes: cdf:CD630_09900

2. 2-(3'-methylthio)heptylmalate hydroxymutase (rxn14156_c), EC 5.4.4.-
   2-(7'-Methylthio)heptylmalate ⇌ 3-(7'-Methylthio)heptylmalate  (cytosol)
   Genes: cdf:CD630_09900

3. 2-(3'-methylthio)butylmalate hydroxymutase (rxn14059_c), EC 5.4.4.-
   2-(4'-Methylthio)butylmalate ⇌ 3-(4'-Methylthio)butylmalate  (cytosol)
   Genes: cdf:CD630_09900

4. 2-(3'-methylthio)pentylmalate hydroxymutase (rxn14278_c), EC 5.4.4.-
   2-(5'-Methylthio)pentylmalate ⇌ 3-(5'-Methylthio)pentylmalate  (cytosol)
   Genes: cdf:CD630_09900

5. 2-(3'-methylthio)hexylmalate hydroxymutase (rxn13995_c), EC 5.4.4.-
   2-(6'-Methylthio)hexylmalate ⇌ 3-(6'-Methylthio)hexylmalate  (cytosol)
   Genes: cdf:CD630_09900

6. 2-(3'-methylthio)propylmalate hydroxymutase (rxn14248_c), EC 5.4.4.-
   2-(3'-Methylthio)propylmalate ⇌ 3-(3'-Methylthio)propylmalate  (cytosol)
   Genes: cdf:CD630_09900